iTT548 (Fxe/biomodels), a genome-scale metabolic model of an organism or community that the file does not name: subsystems with one or two reactions

Uassigned
- Adenosine 5'-triphosphate (ATP) + H2O => Adenosine 5'-diphosphate (ADP) + Orthophosphate + Hydron in the cytoplasm. ATP Maintenance, no gene assigned.

Anaplerotic Reactions
- Diphosphate + H2O => 2 Orthophosphate + Hydron in the cytoplasm. diphosphate phosphohydrolase (EC 3.6.1.1), encoded by TTC1600.
- Nicotinamide adenine dinucleotide phosphate (NADP) + L-Malate => Pyruvate + CO2 + Reduced nicotinamide adenine dinucleotide phosphate (NADPH) in the cytoplasm. malate dehydrogenase (EC 1.1.1.40), encoded by TTC0144.

Beta-Alanine metabolism
- alpha-Ketoglutaric acid + beta-Alanine <=> L-Glutamate + Malonate semialdehyde in the cytoplasm. beta-alanine:2-oxoglutarate aminotransferase (EC 2.6.1.19), encoded by TTC0510.
- Nicotinamide adenine dinucleotide (NAD) + Coenzyme A (CoA) + Malonate semialdehyde => Nicotinamide adenine dinucleotide (NADH) + CO2 + Acetyl-CoA in the cytoplasm. malonate-semialdehyde dehydrogenase (EC 1.2.1.-), no gene assigned.

Inositol phosphate metabolism
- D-Glucose 6-phosphate => 1D-myo-Inositol 3-phosphate in the cytoplasm. 1D-myo-Inositol 4-phosphate phosphohydrolase (EC 5.5.1.4), no gene assigned.
- H2O + 1D-myo-Inositol 3-phosphate => Orthophosphate + D-myo-Inositol in the cytoplasm. 1D-myo-Inositol 3-phosphate phosphohydrolase (EC 3.1.3.25), encoded by TTC1928.

Sphingolipid metabolism
- H2O + Digalactosylceramide => D-Galactose + D-Galactosylceramide in the cytoplasm. Digalactosylceramide galactohydrolase (EC 3.2.1.22), encoded by TT_P0072.

Limonene and pinene degradation
- Hydron + (+)-(S)-Carvone => (1R,4S)-Iso-dihydrocarvone in the cytoplasm. carvone reductase (EC 1.3.99.25), no gene assigned.

Nitrogen metabolism
- Oxygen + Reduced FMN (FMNH2) + Ethylnitronate => H2O + Acetaldehyde + Flavin mononucleotide (FMN) + Nitrite in the cytoplasm. ethylnitronate:oxygen 2-oxidoreductase (nitrite-forming) (EC 1.13.12.16), encoded by TTC1901.
- 7 Hydron + 6 Reduced ferredoxin + Nitrite <=> 2 H2O + Ammonia + 6 Oxidized ferredoxin in the cytoplasm. Ammonia:ferredoxin oxidoreductase (EC 1.7.7.1), encoded by TTC0313.

Methane metabolism
- L-Serine + 5,6,7,8-Tetrahydromethanopterin (H4MPT) => Glycine + H2O + 5,10-Methylenetetrahydromethanopterin in the cytoplasm. 5,10-methylenetetrahydromethanopterin:glycine hydroxymethyltransferase (EC 2.1.2.1), encoded by TTC1160.
- H2O + (2R)-O-Phospho-3-sulfolactate <=> Orthophosphate + (2R)-3-Sulfolactate in the cytoplasm. (R)-2-phospho-3-sulfolactate phosphohydrolase (EC 3.1.3.71), encoded by TTC1073.

Inorganic Ion Transport and Metabolism
- 2 Oxygen + Hydrogen sulfide => 2 Hydron + Sulfate in the cytoplasm. R568, no gene assigned.

Unassigned
- 2 Hydrogen peroxide => 2 H2O + Oxygen in the cytoplasm. catalase, encoded by TTC1872.
- Adenosine 5'-diphosphate (ADP) + Hydron + Carbamoyl phosphate => Adenosine 5'-triphosphate (ATP) + CO2 + Ammonia in the cytoplasm. carbamate kinase (EC 2.7.2.2), no gene assigned.